One subsystem of Lactobacillus ginsenosidimutans strain EMML 3041 (Tjmoutinho/Lactobacillus), a genome-scale metabolic model of Companilactobacillus ginsenosidimutans: 3 reactions and 7 genes.
The model file names no subsystems; reactions are grouped by the subsystem or pathway that their identifiers have in BiGG, VMH, KEGG or MetaCyc, so a group may be only a fragment of its pathway.

reaction | equation | compartment | EC | gene rule | PMID
ATP:glycerol 3-phosphotransferase | ATP + Glycerol <=> ADP + H+ + Glycerol-3-phosphate | cytosol | 2.7.1.30 | 1007676_._4_._peg_._2287 or 1007676_._4_._peg_._2289 | -
Glycerol:NAD+ oxidoreductase | NAD + Glycerol <=> NADH + H+ + D-Glyceraldehyde | cytosol | 1.1.1.-, 1.1.1.1, 1.1.1.21 | 1007676_._4_._peg_._1476 or 1007676_._4_._peg_._2472 or 1007676_._4_._peg_._2536 or 1007676_._4_._peg_._495 | -
propane-1,3-diol:NAD+ 1-oxidoreductase | NAD + 1,3-Propanediol <=> NADH + H+ + 3-Hydroxypropanal | cytosol | 1.1.1.202 | 1007676_._4_._peg_._2192 or 1007676_._4_._peg_._2192 | -

Genes: 1007676_._4_._peg_._2287, 1007676_._4_._peg_._2289, 1007676_._4_._peg_._1476, 1007676_._4_._peg_._2472, 1007676_._4_._peg_._2536, 1007676_._4_._peg_._495, 1007676_._4_._peg_._2192

Subsystem: Glycerolipid metabolism